# Cardiolipin Biosynthesis CL(15:0/18:2(9Z,11Z)/20:0/25:0) (SMP0662457)

Organism: Rattus norvegicus
Category: Metabolite Pathway / Metabolic
Propagated by homology from SMP0221941

## Description
Cardiolipin (CL) is an important component of the inner mitochondrial membrane where it constitutes about 20% of the total lipid composition. It is essential for the optimal function of numerous enzymes that are involved in mitochondrial energy metabolism (Wikipedia). Cardiolipin biosynthesis occurs mainly in the mitochondria, but there also exists an alternative synthesis route for CDP-diacylglycerol that takes place in the endoplasmic reticulum. This second route may supplement this pathway. All membrane-localized enzymes are coloured dark green in the image. First, dihydroxyacetone phosphate (or glycerone phosphate) from glycolysis is used by the cytosolic enzyme glycerol-3-phosphate dehydrogenase [NAD(+)] to synthesize sn-glycerol 3-phosphate. Second, the mitochondrial outer membrane enzyme glycerol-3-phosphate acyltransferase esterifies an acyl-group to the sn-1 position of sn-glycerol 3-phosphate to form 1-acyl-sn-glycerol 3-phosphate (lysophosphatidic acid or LPA). Third, the enzyme 1-acyl-sn-glycerol-3-phosphate acyltransferase converts LPA into phosphatidic acid (PA or 1,2-diacyl-sn-glycerol 3-phosphate) by esterifying an acyl-group to the sn-2 position of the glycerol backbone. PA is then transferred to the inner mitochondrial membrane to continue cardiolipin synthesis. Fourth, magnesium-dependent phosphatidate cytidylyltransferase catalyzes the conversion of PA into CDP-diacylglycerol. Fifth, CDP-diacylglycerol--glycerol-3-phosphate 3-phosphatidyltransferase synthesizes phosphatidylglycerophosphate (PGP). Sixth, phosphatidylglycerophosphatase and protein-tyrosine phosphatase dephosphorylates PGP to form phosphatidylglycerol (PG). Last, cardiolipin synthase catalyzes the synthesis of cardiolipin by transferring a phosphatidyl group from a second CDP-diacylglycerol to PG. It requires a divalent metal cation cofactor.

## References
PMID 15057822, PMID 22673903, PMID 15489334, PMID 15632090